peptidoglycan maturation (meso-diaminopimelate containing) in an organism or community that the file does not name
Subsystem of output_orthofinder_from_IAI1 (PaulineGHG/aucomana), a genome-scale metabolic model of an organism or community that the file does not name. It holds 4 reactions and 9 genes.

1. beta-lactamase/D-alanine carboxypeptidase
   a nascent peptidoglycan with (L-alanyl-γ-D-glutamyl-meso-2,6-diaminopimeloyl-D-alanyl-D-alanine) pentapeptide + H2O -> a nascent peptidoglycan with (L-alanyl-γ-D-glutamyl-meso-2,6-diaminopimeloyl-D-alanine) tetrapeptide + D-alanine  (cytosol)
   Genes: (EC042_4626) or (EC042_0930) or (EC042_2255) or (EC042_3473) or (EC042_0667) or (EC042_0406)

2. L,D-carboxypeptidase A
   H2O + a nascent peptidoglycan with (L-alanyl-γ-D-glutamyl-meso-2,6-diaminopimeloyl-D-alanine) tetrapeptide -> a nascent peptidoglycan with (L-alanyl-γ-D-glutamyl-meso-2,6-diaminopimelate) tripeptide + D-alanine  (cytosol)
   Genes: EC042_1243

3. fused glycosyl transferase; transpeptidase
   a nascent peptidoglycan with (L-alanyl-γ-D-glutamyl-meso-2,6-diaminopimeloyl-D-alanyl-D-alanine) pentapeptide + ditrans,octacis-undecaprenyldiphospho-[(N-acetyl-β-D-glucosaminyl)-(1,4)-]-N-acetyl-α-D-muramoyl-L-alanyl-γ-D-glutamyl-meso-2,6-diaminopimeloyl-D-alanyl-D-alanine -> a nascent peptidoglycan with (L-alanyl-γ-D-glutamyl-meso-2,6-diaminopimeloyl-D-alanyl-D-alanine) pentapeptide + di-trans,octa-cis-undecaprenyl diphosphate  (cytosol)
   Genes: (EC042_0149) or (EC042_3498)

4. peptidoglycan transpeptidase (Gram-negative bacteria)
   a peptidoglycan with (L-alanyl-γ-D-glutamyl-meso-2,6-diaminopimeloyl-D-alanine) tetrapeptide + a nascent peptidoglycan with (L-alanyl-γ-D-glutamyl-meso-2,6-diaminopimeloyl-D-alanyl-D-alanine) pentapeptide -> a nascent peptidoglycan with D,D cross-links (meso-diaminopimelate containing) + D-alanine  (cytosol)
   Genes: (EC042_4626) or (EC042_0930) or (EC042_2255) or (EC042_3473) or (EC042_0667) or (EC042_0406)